SRR9220303.asm1 (Gibbons-Lab/2021_microbiome_course_data): Metabolite Repair
Organism: an organism or community that the file does not name
8 reactions and 1 gene.
The model file names no subsystems; reactions are grouped by the subsystem or pathway that their identifiers have in BiGG, VMH, KEGG or MetaCyc, so a group may be only a fragment of its pathway.

1. NADH hydratase (NADHHR)
   H2O + Nicotinamide adenine dinucleotide - reduced => (R)-NADHX  (cytosol)
   Genes: k141_1_24 (can also be spontaneous)

2. NADHX epimerase (NADHXE)
   Adenosine 5'-(3-{5-[(2S)-5-carbamoyl-2-hydroxy-3,4-dihydropyridin-1-yl]-5-deoxy-?-D-ribofuranosyl} dihydrogen diphosphate) <=> (R)-NADHX  (cytosol)

3. NADH hydratase (NADHHS)
   H2O + Nicotinamide adenine dinucleotide - reduced => Adenosine 5'-(3-{5-[(2S)-5-carbamoyl-2-hydroxy-3,4-dihydropyridin-1-yl]-5-deoxy-?-D-ribofuranosyl} dihydrogen diphosphate)  (cytosol)
   Genes: k141_1_24 (can also be spontaneous)

4. NADHX dehydratase (NADHXD)
   ADP + Adenosine 5'-(3-{5-[(2S)-5-carbamoyl-2-hydroxy-3,4-dihydropyridin-1-yl]-5-deoxy-?-D-ribofuranosyl} dihydrogen diphosphate) => AMP + H+ + Nicotinamide adenine dinucleotide - reduced + Phosphate  (cytosol)

5. NADPH hydratase (NADPHHR)
   H2O + Nicotinamide adenine dinucleotide phosphate - reduced => (R)-NADPHX  (cytosol)
   Genes: k141_1_24 (can also be spontaneous)

6. NADPHX epimerase (NADPHXE)
   (R)-NADPHX <=> (S)-NADPHX  (cytosol)

7. NADPHX dehydratase (NADPHXD)
   ADP + (S)-NADPHX => AMP + H+ + Nicotinamide adenine dinucleotide phosphate - reduced + Phosphate  (cytosol)

8. NADPH hydratase (NADPHHS)
   H2O + Nicotinamide adenine dinucleotide phosphate - reduced => (S)-NADPHX  (cytosol)
   Genes: k141_1_24 (can also be spontaneous)